lista-GEM (LabFisUFV/lista-GEM): Reactions with no subsystem (part 6 of 6)
Organism: an organism or community that the file does not name
807 reactions and 195 genes.

677. diacylglycerol acyltransferase (1-18:0, 2-18:1, 3-16:1), endoplasmic reticulum membrane (t_0968)
   palmitoleoyl-CoA + diglyceride (1-18:0, 2-18:1) -> triglyceride (1-18:0, 2-18:1, 3-16:1) + CoA  (endoplasmic reticulum membrane)
   Genes: ODQ70106.1 or ODQ75508.1

678. 1-acyl-sn-glycerol-3-phosphate acyltransferase (1-18:0, 2-18:2), endoplasmic reticulum membrane (t_0087)
   linoleoyl-CoA + 1-acyl-sn-glycerol 3-phosphate (18:0) -> phosphatidate (1-18:0, 2-18:2) + CoA  (endoplasmic reticulum membrane)
   Genes: ODQ69760.1 or ODQ75695.1

679. CDP-diacylglycerol synthase (1-18:0, 2-18:2), endoplasmic reticulum membrane (t_0101)
   phosphatidate (1-18:0, 2-18:2) + H+ + CTP <-> CDP-diacylglycerol (1-18:0, 2-18:2) + diphosphate  (endoplasmic reticulum membrane)
   Genes: ODQ69519.1

680. PI synthase (1-18:0, 2-18:2), endoplasmic reticulum membrane (t_0526)
   CDP-diacylglycerol (1-18:0, 2-18:2) + myo-inositol -> 1-phosphatidyl-1D-myo-inositol (1-18:0, 2-18:2) + H+ + CMP  (endoplasmic reticulum membrane)
   Genes: ODQ70685.1

681. PS synthase (1-18:0, 2-18:2), endoplasmic reticulum membrane (t_0550)
   CDP-diacylglycerol (1-18:0, 2-18:2) + L-serine -> phosphatidyl-L-serine (1-18:0, 2-18:2) + H+ + CMP  (endoplasmic reticulum membrane)
   Genes: ODQ70117.1

682. PA phosphatase (1-18:0, 2-18:2), endoplasmic reticulum membrane (t_0304)
   phosphatidate (1-18:0, 2-18:2) + H2O -> diglyceride (1-18:0, 2-18:2) + phosphate  (endoplasmic reticulum membrane)
   Genes: ODQ71343.1

683. cholinephosphotransferase (1-18:0, 2-18:2), endoplasmic reticulum membrane (t_0113)
   diglyceride (1-18:0, 2-18:2) + CDP-choline -> phosphatidylcholine (1-18:0, 2-18:2) + H+ + CMP  (endoplasmic reticulum membrane)
   Genes: ODQ70889.1

684. PC phospholipase B (1-18:0, 2-18:2), endoplasmic reticulum membrane (t_0334)
   phosphatidylcholine (1-18:0, 2-18:2) + H2O -> linoleate + H+ + 1-acylglycerophosphocholine (18:0)  (endoplasmic reticulum membrane)
   Genes: ODQ72933.1

685. fatty-acid--CoA ligase (linoleate), endoplasmic reticulum membrane (t_0228)
   linoleate + CoA + ATP <-> linoleoyl-CoA + AMP + diphosphate  (endoplasmic reticulum membrane)
   Genes: ODQ70571.1

686. 1-acyl-sn-glycerol-3-phosphate acyltransferase (1-16:0, 2-18:2), endoplasmic reticulum membrane (t_0084)
   linoleoyl-CoA + 1-acyl-sn-glycerol 3-phosphate (16:0) -> phosphatidate (1-16:0, 2-18:2) + CoA  (endoplasmic reticulum membrane)
   Genes: ODQ69760.1 or ODQ75695.1

687. CDP-diacylglycerol synthase (1-16:0, 2-18:2), endoplasmic reticulum membrane (t_0098)
   phosphatidate (1-16:0, 2-18:2) + H+ + CTP <-> CDP-diacylglycerol (1-16:0, 2-18:2) + diphosphate  (endoplasmic reticulum membrane)
   Genes: ODQ69519.1

688. PI synthase (1-16:0, 2-18:2), endoplasmic reticulum membrane (t_0523)
   CDP-diacylglycerol (1-16:0, 2-18:2) + myo-inositol -> 1-phosphatidyl-1D-myo-inositol (1-16:0, 2-18:2) + H+ + CMP  (endoplasmic reticulum membrane)
   Genes: ODQ70685.1

689. PS synthase (1-16:0, 2-18:2), endoplasmic reticulum membrane (t_0547)
   CDP-diacylglycerol (1-16:0, 2-18:2) + L-serine -> phosphatidyl-L-serine (1-16:0, 2-18:2) + H+ + CMP  (endoplasmic reticulum membrane)
   Genes: ODQ70117.1

690. PA phosphatase (1-16:0, 2-18:2), endoplasmic reticulum membrane (t_0301)
   phosphatidate (1-16:0, 2-18:2) + H2O -> diglyceride (1-16:0, 2-18:2) + phosphate  (endoplasmic reticulum membrane)
   Genes: ODQ71343.1

691. cholinephosphotransferase (1-16:0, 2-18:2), endoplasmic reticulum membrane (t_0110)
   diglyceride (1-16:0, 2-18:2) + CDP-choline -> phosphatidylcholine (1-16:0, 2-18:2) + H+ + CMP  (endoplasmic reticulum membrane)
   Genes: ODQ70889.1

692. PC phospholipase B (1-16:0, 2-18:2), endoplasmic reticulum membrane (t_0331)
   phosphatidylcholine (1-16:0, 2-18:2) + H2O -> linoleate + H+ + 1-acylglycerophosphocholine (16:0)  (endoplasmic reticulum membrane)
   Genes: ODQ72933.1

693. LPC phospholipase B (16:0), endoplasmic reticulum membrane (t_0254)
   H2O + 1-acylglycerophosphocholine (16:0) -> H+ + palmitate + sn-glycero-3-phosphocholine  (endoplasmic reticulum membrane)
   Genes: ODQ72933.1

694. fatty-acid--CoA ligase (palmitate), endoplasmic reticulum membrane (t_0225)
   CoA + ATP + palmitate <-> palmitoyl-CoA + AMP + diphosphate  (endoplasmic reticulum membrane)
   Genes: ODQ70571.1

695. diacylglycerol acyltransferase (1-16:0, 2-18:1, 3-16:0), endoplasmic reticulum membrane (t_0181)
   palmitoyl-CoA + diglyceride (1-16:0, 2-18:1) -> CoA + triglyceride (1-16:0, 2-18:1, 3-16:0)  (endoplasmic reticulum membrane)
   Genes: ODQ70106.1 or ODQ75508.1

696. diacylglycerol acyltransferase (1-16:0, 2-18:2, 3-16:0), endoplasmic reticulum membrane (t_0184)
   diglyceride (1-16:0, 2-18:2) + palmitoyl-CoA -> triglyceride (1-16:0, 2-18:2, 3-16:0) + CoA  (endoplasmic reticulum membrane)
   Genes: ODQ70106.1 or ODQ75508.1

697. diacylglycerol acyltransferase (1-16:0, 2-18:3, 3-16:0), endoplasmic reticulum membrane (t_0187)
   diglyceride (1-16:0, 2-18:3) + palmitoyl-CoA -> triglyceride (1-16:0, 2-18:3, 3-16:0) + CoA  (endoplasmic reticulum membrane)
   Genes: ODQ70106.1 or ODQ75508.1

698. diacylglycerol acyltransferase (1-18:0, 2-18:2, 3-16:0), endoplasmic reticulum membrane (t_0193)
   diglyceride (1-18:0, 2-18:2) + palmitoyl-CoA -> triglyceride (1-18:0, 2-18:2, 3-16:0) + CoA  (endoplasmic reticulum membrane)
   Genes: ODQ70106.1 or ODQ75508.1

699. diacylglycerol acyltransferase (1-18:0, 2-18:3, 3-16:0), endoplasmic reticulum membrane (t_0196)
   diglyceride (1-18:0, 2-18:3) + palmitoyl-CoA -> triglyceride (1-18:0, 2-18:3, 3-16:0) + CoA  (endoplasmic reticulum membrane)
   Genes: ODQ70106.1 or ODQ75508.1

700. dihydroxyacetone phosphate acyltransferase (16:0), endoplasmic reticulum membrane (t_0217)
   palmitoyl-CoA + dihydroxyacetone phosphate -> CoA + acylglycerone phosphate (16:0)  (endoplasmic reticulum membrane)
   Genes: ODQ74991.1

701. acyl dhap reductase (16:0), endoplasmic reticulum membrane (t_0095)
   H+ + NADPH + acylglycerone phosphate (16:0) -> NADP(+) + 1-acyl-sn-glycerol 3-phosphate (16:0)  (endoplasmic reticulum membrane)
   Genes: ODQ72282.1

702. 1-acyl-sn-glycerol-3-phosphate acyltransferase (1-16:0, 2-18:3), endoplasmic reticulum membrane (t_0085)
   linolenoyl-CoA + 1-acyl-sn-glycerol 3-phosphate (16:0) -> phosphatidate (1-16:0, 2-18:3) + CoA  (endoplasmic reticulum membrane)
   Genes: ODQ69760.1 or ODQ75695.1

703. CDP-diacylglycerol synthase (1-16:0, 2-18:3), endoplasmic reticulum membrane (t_0099)
   phosphatidate (1-16:0, 2-18:3) + H+ + CTP <-> CDP-diacylglycerol (1-16:0, 2-18:3) + diphosphate  (endoplasmic reticulum membrane)
   Genes: ODQ69519.1

704. PI synthase (1-16:0, 2-18:3), endoplasmic reticulum membrane (t_0524)
   CDP-diacylglycerol (1-16:0, 2-18:3) + myo-inositol -> 1-phosphatidyl-1D-myo-inositol (1-16:0, 2-18:3) + H+ + CMP  (endoplasmic reticulum membrane)
   Genes: ODQ70685.1

705. PS synthase (1-16:0, 2-18:3), endoplasmic reticulum membrane (t_0548)
   CDP-diacylglycerol (1-16:0, 2-18:3) + L-serine -> phosphatidyl-L-serine (1-16:0, 2-18:3) + H+ + CMP  (endoplasmic reticulum membrane)
   Genes: ODQ70117.1

706. PA phosphatase (1-16:0, 2-18:3), endoplasmic reticulum membrane (t_0302)
   phosphatidate (1-16:0, 2-18:3) + H2O -> diglyceride (1-16:0, 2-18:3) + phosphate  (endoplasmic reticulum membrane)
   Genes: ODQ71343.1

707. cholinephosphotransferase (1-16:0, 2-18:3), endoplasmic reticulum membrane (t_0111)
   diglyceride (1-16:0, 2-18:3) + CDP-choline -> phosphatidylcholine (1-16:0, 2-18:3) + H+ + CMP  (endoplasmic reticulum membrane)
   Genes: ODQ70889.1

708. PC phospholipase B (1-16:0, 2-18:3), endoplasmic reticulum membrane (t_0332)
   phosphatidylcholine (1-16:0, 2-18:3) + H2O -> linolenate + H+ + 1-acylglycerophosphocholine (16:0)  (endoplasmic reticulum membrane)
   Genes: ODQ72933.1

709. fatty-acid--CoA ligase (linolenate), endoplasmic reticulum membrane (t_0229)
   linolenate + CoA + ATP <-> linolenoyl-CoA + AMP + diphosphate  (endoplasmic reticulum membrane)
   Genes: ODQ70571.1

710. 1-acyl-sn-glycerol-3-phosphate acyltransferase (1-18:0, 2-18:3), endoplasmic reticulum membrane (t_0088)
   linolenoyl-CoA + 1-acyl-sn-glycerol 3-phosphate (18:0) -> phosphatidate (1-18:0, 2-18:3) + CoA  (endoplasmic reticulum membrane)
   Genes: ODQ69760.1 or ODQ75695.1

711. CDP-diacylglycerol synthase (1-18:0, 2-18:3), endoplasmic reticulum membrane (t_0102)
   phosphatidate (1-18:0, 2-18:3) + H+ + CTP <-> CDP-diacylglycerol (1-18:0, 2-18:3) + diphosphate  (endoplasmic reticulum membrane)
   Genes: ODQ69519.1

712. PI synthase (1-18:0, 2-18:3), endoplasmic reticulum membrane (t_0527)
   CDP-diacylglycerol (1-18:0, 2-18:3) + myo-inositol -> 1-phosphatidyl-1D-myo-inositol (1-18:0, 2-18:3) + H+ + CMP  (endoplasmic reticulum membrane)
   Genes: ODQ70685.1

713. PS synthase (1-18:0, 2-18:3), endoplasmic reticulum membrane (t_0551)
   CDP-diacylglycerol (1-18:0, 2-18:3) + L-serine -> phosphatidyl-L-serine (1-18:0, 2-18:3) + H+ + CMP  (endoplasmic reticulum membrane)
   Genes: ODQ70117.1

714. PA phosphatase (1-18:0, 2-18:3), endoplasmic reticulum membrane (t_0305)
   phosphatidate (1-18:0, 2-18:3) + H2O -> diglyceride (1-18:0, 2-18:3) + phosphate  (endoplasmic reticulum membrane)
   Genes: ODQ71343.1

715. cholinephosphotransferase (1-18:0, 2-18:3), endoplasmic reticulum membrane (t_0114)
   diglyceride (1-18:0, 2-18:3) + CDP-choline -> phosphatidylcholine (1-18:0, 2-18:3) + H+ + CMP  (endoplasmic reticulum membrane)
   Genes: ODQ70889.1

716. PC phospholipase B (1-18:0, 2-18:3), endoplasmic reticulum membrane (t_0335)
   phosphatidylcholine (1-18:0, 2-18:3) + H2O -> linolenate + H+ + 1-acylglycerophosphocholine (18:0)  (endoplasmic reticulum membrane)
   Genes: ODQ72933.1

717. DAG kinase (1-18:0, 2-18:3), endoplasmic reticulum membrane (t_0168)
   diglyceride (1-18:0, 2-18:3) + CTP -> phosphatidate (1-18:0, 2-18:3) + H+ + CDP  (endoplasmic reticulum membrane)
   Genes: ODQ74588.1

718. ethanolaminephosphotransferase (1-18:0, 2-18:3), endoplasmic reticulum membrane (t_0224)
   diglyceride (1-18:0, 2-18:3) + CDP-ethanolamine -> phosphatidylethanolamine (1-18:0, 2-18:3) + H+ + CMP  (endoplasmic reticulum membrane)
   Genes: ODQ70889.1

719. PE methyltransferase (1-18:0, 2-18:3), endoplasmic reticulum membrane (t_0371)
   phosphatidylethanolamine (1-18:0, 2-18:3) + S-adenosyl-L-methionine -> phosphatidyl-N-methylethanolamine (1-18:0, 2-18:3) + H+ + S-adenosyl-L-homocysteine  (endoplasmic reticulum membrane)
   Genes: ODQ75189.1

720. phosphatidyl-N-methylethanolamine methyltransferase (1-18:0, 2-18:3), endoplasmic reticulum membrane (t_0443)
   phosphatidyl-N-methylethanolamine (1-18:0, 2-18:3) + S-adenosyl-L-methionine -> phosphatidyl-N,N-dimethylethanolamine (1-18:0, 2-18:3) + H+ + S-adenosyl-L-homocysteine  (endoplasmic reticulum membrane)
   Genes: ODQ75189.1

721. phosphatidyl-N,N-dimethylethanolamine methyltransferase (1-18:0, 2-18:3), endoplasmic reticulum membrane (t_0437)
   phosphatidyl-N,N-dimethylethanolamine (1-18:0, 2-18:3) + S-adenosyl-L-methionine -> phosphatidylcholine (1-18:0, 2-18:3) + H+ + S-adenosyl-L-homocysteine  (endoplasmic reticulum membrane)
   Genes: ODQ75189.1

722. diacylglycerol acyltransferase (1-18:0, 2-18:3, 3-16:1), endoplasmic reticulum membrane (t_0970)
   diglyceride (1-18:0, 2-18:3) + palmitoleoyl-CoA -> triglyceride (1-18:0, 2-18:3, 3-16:1) + CoA  (endoplasmic reticulum membrane)
   Genes: ODQ70106.1 or ODQ75508.1

723. DAG kinase (1-16:0, 2-18:3), endoplasmic reticulum membrane (t_0165)
   diglyceride (1-16:0, 2-18:3) + CTP -> phosphatidate (1-16:0, 2-18:3) + H+ + CDP  (endoplasmic reticulum membrane)
   Genes: ODQ74588.1

724. ethanolaminephosphotransferase (1-16:0, 2-18:3), endoplasmic reticulum membrane (t_0221)
   diglyceride (1-16:0, 2-18:3) + CDP-ethanolamine -> phosphatidylethanolamine (1-16:0, 2-18:3) + H+ + CMP  (endoplasmic reticulum membrane)
   Genes: ODQ70889.1

725. PE methyltransferase (1-16:0, 2-18:3), endoplasmic reticulum membrane (t_0368)
   phosphatidylethanolamine (1-16:0, 2-18:3) + S-adenosyl-L-methionine -> phosphatidyl-N-methylethanolamine (1-16:0, 2-18:3) + H+ + S-adenosyl-L-homocysteine  (endoplasmic reticulum membrane)
   Genes: ODQ75189.1

726. phosphatidyl-N-methylethanolamine methyltransferase (1-16:0, 2-18:3), endoplasmic reticulum membrane (t_0440)
   phosphatidyl-N-methylethanolamine (1-16:0, 2-18:3) + S-adenosyl-L-methionine -> phosphatidyl-N,N-dimethylethanolamine (1-16:0, 2-18:3) + H+ + S-adenosyl-L-homocysteine  (endoplasmic reticulum membrane)
   Genes: ODQ75189.1

727. phosphatidyl-N,N-dimethylethanolamine methyltransferase (1-16:0, 2-18:3), endoplasmic reticulum membrane (t_0434)
   phosphatidyl-N,N-dimethylethanolamine (1-16:0, 2-18:3) + S-adenosyl-L-methionine -> phosphatidylcholine (1-16:0, 2-18:3) + H+ + S-adenosyl-L-homocysteine  (endoplasmic reticulum membrane)
   Genes: ODQ75189.1

728. diacylglycerol acyltransferase (1-16:0, 2-18:3, 3-16:1), endoplasmic reticulum membrane (t_0967)
   diglyceride (1-16:0, 2-18:3) + palmitoleoyl-CoA -> triglyceride (1-16:0, 2-18:3, 3-16:1) + CoA  (endoplasmic reticulum membrane)
   Genes: ODQ70106.1 or ODQ75508.1

729. 1-acyl-sn-glycerol-3-phosphate acyltransferase (1-16:0, 2-16:1), endoplasmic reticulum membrane (t_0889)
   palmitoleoyl-CoA + 1-acyl-sn-glycerol 3-phosphate (16:0) -> phosphatidate (1-16:0, 2-16:1) + CoA  (endoplasmic reticulum membrane)
   Genes: ODQ69760.1 or ODQ75695.1

730. CDP-diacylglycerol synthase (1-16:0, 2-16:1), endoplasmic reticulum membrane (t_0905)
   phosphatidate (1-16:0, 2-16:1) + H+ + CTP <-> CDP-diacylglycerol (1-16:0, 2-16:1) + diphosphate  (endoplasmic reticulum membrane)
   Genes: ODQ69519.1

731. PI synthase (1-16:0, 2-16:1), endoplasmic reticulum membrane (t_1309)
   CDP-diacylglycerol (1-16:0, 2-16:1) + myo-inositol -> 1-phosphatidyl-1D-myo-inositol (1-16:0, 2-16:1) + H+ + CMP  (endoplasmic reticulum membrane)
   Genes: ODQ70685.1

732. PS synthase (1-16:0, 2-16:1), endoplasmic reticulum membrane (t_1341)
   CDP-diacylglycerol (1-16:0, 2-16:1) + L-serine -> phosphatidyl-L-serine (1-16:0, 2-16:1) + H+ + CMP  (endoplasmic reticulum membrane)
   Genes: ODQ70117.1

733. PA phosphatase (1-16:0, 2-16:1), endoplasmic reticulum membrane (t_1061)
   phosphatidate (1-16:0, 2-16:1) + H2O -> diglyceride (1-16:0, 2-16:1) + phosphate  (endoplasmic reticulum membrane)
   Genes: ODQ71343.1

734. cholinephosphotransferase (1-16:0, 2-16:1), endoplasmic reticulum membrane (t_0921)
   diglyceride (1-16:0, 2-16:1) + CDP-choline -> phosphatidylcholine (1-16:0, 2-16:1) + H+ + CMP  (endoplasmic reticulum membrane)
   Genes: ODQ70889.1

735. PC phospholipase B (1-16:0, 2-16:1), endoplasmic reticulum membrane (t_1077)
   phosphatidylcholine (1-16:0, 2-16:1) + H2O -> H+ + palmitoleate + 1-acylglycerophosphocholine (16:0)  (endoplasmic reticulum membrane)
   Genes: ODQ72933.1

736. DAG kinase (1-16:0, 2-16:1), endoplasmic reticulum membrane (t_0929)
   diglyceride (1-16:0, 2-16:1) + CTP -> phosphatidate (1-16:0, 2-16:1) + H+ + CDP  (endoplasmic reticulum membrane)
   Genes: ODQ74588.1

737. diacylglycerol acyltransferase (1-16:0, 2-16:1, 3-16:1), endoplasmic reticulum membrane (t_0971)
   palmitoleoyl-CoA + diglyceride (1-16:0, 2-16:1) -> triglyceride (1-16:0, 2-16:1, 3-16:1) + CoA  (endoplasmic reticulum membrane)
   Genes: ODQ70106.1 or ODQ75508.1

738. ethanolaminephosphotransferase (1-16:0, 2-16:1), endoplasmic reticulum membrane (t_1005)
   diglyceride (1-16:0, 2-16:1) + CDP-ethanolamine -> phosphatidylethanolamine (1-16:0, 2-16:1) + H+ + CMP  (endoplasmic reticulum membrane)
   Genes: ODQ70889.1

739. PE methyltransferase (1-16:0, 2-16:1), endoplasmic reticulum membrane (t_1101)
   phosphatidylethanolamine (1-16:0, 2-16:1) + S-adenosyl-L-methionine -> phosphatidyl-N-methylethanolamine (1-16:0, 2-16:1) + H+ + S-adenosyl-L-homocysteine  (endoplasmic reticulum membrane)
   Genes: ODQ75189.1

740. phosphatidyl-N-methylethanolamine methyltransferase (1-16:0, 2-16:1), endoplasmic reticulum membrane (t_1197)
   phosphatidyl-N-methylethanolamine (1-16:0, 2-16:1) + S-adenosyl-L-methionine -> phosphatidyl-N,N-dimethylethanolamine (1-16:0, 2-16:1) + H+ + S-adenosyl-L-homocysteine  (endoplasmic reticulum membrane)
   Genes: ODQ75189.1

741. phosphatidyl-N,N-dimethylethanolamine methyltransferase (1-16:0, 2-16:1), endoplasmic reticulum membrane (t_1189)
   phosphatidyl-N,N-dimethylethanolamine (1-16:0, 2-16:1) + S-adenosyl-L-methionine -> phosphatidylcholine (1-16:0, 2-16:1) + H+ + S-adenosyl-L-homocysteine  (endoplasmic reticulum membrane)
   Genes: ODQ75189.1

742. glycerol-3-phosphate acyltransferase (16:0), endoplasmic reticulum membrane (t_0240)
   palmitoyl-CoA + glycerol 3-phosphate -> CoA + 1-acyl-sn-glycerol 3-phosphate (16:0)  (endoplasmic reticulum membrane)
   Genes: ODQ74991.1

743. lysoPI acyltransferase (1-16:0, 2-18:1), endoplasmic reticulum membrane (t_0268)
   palmitoyl-CoA + sn-2-acyl-1-lysophosphatidylinositol (18:1) <-> 1-phosphatidyl-1D-myo-inositol (1-16:0, 18:1) + CoA  (endoplasmic reticulum membrane)
   Genes: ODQ75841.1

744. lysoPI acyltransferase (1-16:0, 2-18:2), endoplasmic reticulum membrane (t_0269)
   sn-2-acyl-1-lysophosphatidylinositol (18:2) + palmitoyl-CoA <-> 1-phosphatidyl-1D-myo-inositol (1-16:0, 18:2) + CoA  (endoplasmic reticulum membrane)
   Genes: ODQ75841.1

745. lysoPI acyltransferase (1-16:0, 2-18:3), endoplasmic reticulum membrane (t_0270)
   sn-2-acyl-1-lysophosphatidylinositol (18:3) + palmitoyl-CoA <-> 1-phosphatidyl-1D-myo-inositol (1-16:0, 18:3) + CoA  (endoplasmic reticulum membrane)
   Genes: ODQ75841.1

746. lysoPI acyltransferase (1-16:0, 2-16:1), endoplasmic reticulum membrane (t_1045)
   sn-2-acyl-1-lysophosphatidylinositol (16:1) + palmitoyl-CoA <-> 1-phosphatidyl-1D-myo-inositol (1-16:0, 16:1) + CoA  (endoplasmic reticulum membrane)
   Genes: ODQ75841.1

747. DAG kinase (1-16:0, 2-18:2), endoplasmic reticulum membrane (t_0164)
   diglyceride (1-16:0, 2-18:2) + CTP -> phosphatidate (1-16:0, 2-18:2) + H+ + CDP  (endoplasmic reticulum membrane)
   Genes: ODQ74588.1

748. ethanolaminephosphotransferase (1-16:0, 2-18:2), endoplasmic reticulum membrane (t_0220)
   diglyceride (1-16:0, 2-18:2) + CDP-ethanolamine -> phosphatidylethanolamine (1-16:0, 2-18:2) + H+ + CMP  (endoplasmic reticulum membrane)
   Genes: ODQ70889.1

749. PE methyltransferase (1-16:0, 2-18:2), endoplasmic reticulum membrane (t_0367)
   phosphatidylethanolamine (1-16:0, 2-18:2) + S-adenosyl-L-methionine -> phosphatidyl-N-methylethanolamine (1-16:0, 2-18:2) + H+ + S-adenosyl-L-homocysteine  (endoplasmic reticulum membrane)
   Genes: ODQ75189.1

750. phosphatidyl-N-methylethanolamine methyltransferase (1-16:0, 2-18:2), endoplasmic reticulum membrane (t_0439)
   phosphatidyl-N-methylethanolamine (1-16:0, 2-18:2) + S-adenosyl-L-methionine -> phosphatidyl-N,N-dimethylethanolamine (1-16:0, 2-18:2) + H+ + S-adenosyl-L-homocysteine  (endoplasmic reticulum membrane)
   Genes: ODQ75189.1

751. phosphatidyl-N,N-dimethylethanolamine methyltransferase (1-16:0, 2-18:2), endoplasmic reticulum membrane (t_0433)
   phosphatidyl-N,N-dimethylethanolamine (1-16:0, 2-18:2) + S-adenosyl-L-methionine -> phosphatidylcholine (1-16:0, 2-18:2) + H+ + S-adenosyl-L-homocysteine  (endoplasmic reticulum membrane)
   Genes: ODQ75189.1

752. diacylglycerol acyltransferase (1-16:0, 2-18:2, 3-16:1), endoplasmic reticulum membrane (t_0966)
   diglyceride (1-16:0, 2-18:2) + palmitoleoyl-CoA -> triglyceride (1-16:0, 2-18:2, 3-16:1) + CoA  (endoplasmic reticulum membrane)
   Genes: ODQ70106.1 or ODQ75508.1

753. DAG kinase (1-18:0, 2-18:2), endoplasmic reticulum membrane (t_0167)
   diglyceride (1-18:0, 2-18:2) + CTP -> phosphatidate (1-18:0, 2-18:2) + H+ + CDP  (endoplasmic reticulum membrane)
   Genes: ODQ74588.1

754. ethanolaminephosphotransferase (1-18:0, 2-18:2), endoplasmic reticulum membrane (t_0223)
   diglyceride (1-18:0, 2-18:2) + CDP-ethanolamine -> phosphatidylethanolamine (1-18:0, 2-18:2) + H+ + CMP  (endoplasmic reticulum membrane)
   Genes: ODQ70889.1

755. PE methyltransferase (1-18:0, 2-18:2), endoplasmic reticulum membrane (t_0370)
   phosphatidylethanolamine (1-18:0, 2-18:2) + S-adenosyl-L-methionine -> phosphatidyl-N-methylethanolamine (1-18:0, 2-18:2) + H+ + S-adenosyl-L-homocysteine  (endoplasmic reticulum membrane)
   Genes: ODQ75189.1

756. phosphatidyl-N-methylethanolamine methyltransferase (1-18:0, 2-18:2), endoplasmic reticulum membrane (t_0442)
   phosphatidyl-N-methylethanolamine (1-18:0, 2-18:2) + S-adenosyl-L-methionine -> phosphatidyl-N,N-dimethylethanolamine (1-18:0, 2-18:2) + H+ + S-adenosyl-L-homocysteine  (endoplasmic reticulum membrane)
   Genes: ODQ75189.1

757. phosphatidyl-N,N-dimethylethanolamine methyltransferase (1-18:0, 2-18:2), endoplasmic reticulum membrane (t_0436)
   phosphatidyl-N,N-dimethylethanolamine (1-18:0, 2-18:2) + S-adenosyl-L-methionine -> phosphatidylcholine (1-18:0, 2-18:2) + H+ + S-adenosyl-L-homocysteine  (endoplasmic reticulum membrane)
   Genes: ODQ75189.1

758. diacylglycerol acyltransferase (1-18:0, 2-18:2, 3-16:1), endoplasmic reticulum membrane (t_0969)
   diglyceride (1-18:0, 2-18:2) + palmitoleoyl-CoA -> triglyceride (1-18:0, 2-18:2, 3-16:1) + CoA  (endoplasmic reticulum membrane)
   Genes: ODQ70106.1 or ODQ75508.1

759. 1-acyl-sn-glycerol-3-phosphate acyltransferase (1-18:0, 2-16:1), endoplasmic reticulum membrane (t_0890)
   palmitoleoyl-CoA + 1-acyl-sn-glycerol 3-phosphate (18:0) -> phosphatidate (1-18:0, 2-16:1) + CoA  (endoplasmic reticulum membrane)
   Genes: ODQ69760.1 or ODQ75695.1

760. CDP-diacylglycerol synthase (1-18:0, 2-16:1), endoplasmic reticulum membrane (t_0906)
   phosphatidate (1-18:0, 2-16:1) + H+ + CTP <-> CDP-diacylglycerol (1-18:0, 2-16:1) + diphosphate  (endoplasmic reticulum membrane)
   Genes: ODQ69519.1

761. PI synthase (1-18:0, 2-16:1), endoplasmic reticulum membrane (t_1310)
   CDP-diacylglycerol (1-18:0, 2-16:1) + myo-inositol -> 1-phosphatidyl-1D-myo-inositol (1-18:0, 2-16:1) + H+ + CMP  (endoplasmic reticulum membrane)
   Genes: ODQ70685.1

762. PS synthase (1-18:0, 2-16:1), endoplasmic reticulum membrane (t_1342)
   CDP-diacylglycerol (1-18:0, 2-16:1) + L-serine -> phosphatidyl-L-serine (1-18:0, 2-16:1) + H+ + CMP  (endoplasmic reticulum membrane)
   Genes: ODQ70117.1

763. PA phosphatase (1-18:0, 2-16:1), endoplasmic reticulum membrane (t_1062)
   phosphatidate (1-18:0, 2-16:1) + H2O -> diglyceride (1-18:0, 2-16:1) + phosphate  (endoplasmic reticulum membrane)
   Genes: ODQ71343.1

764. cholinephosphotransferase (1-18:0, 2-16:1), endoplasmic reticulum membrane (t_0922)
   diglyceride (1-18:0, 2-16:1) + CDP-choline -> phosphatidylcholine (1-18:0, 2-16:1) + H+ + CMP  (endoplasmic reticulum membrane)
   Genes: ODQ70889.1

765. PC phospholipase B (1-18:0, 2-16:1), endoplasmic reticulum membrane (t_1078)
   phosphatidylcholine (1-18:0, 2-16:1) + H2O -> H+ + palmitoleate + 1-acylglycerophosphocholine (18:0)  (endoplasmic reticulum membrane)
   Genes: ODQ72933.1

766. DAG kinase (1-18:0, 2-16:1), endoplasmic reticulum membrane (t_0930)
   diglyceride (1-18:0, 2-16:1) + CTP -> phosphatidate (1-18:0, 2-16:1) + H+ + CDP  (endoplasmic reticulum membrane)
   Genes: ODQ74588.1

767. diacylglycerol acyltransferase (1-18:0, 2-16:1, 3-16:1), endoplasmic reticulum membrane (t_0972)
   palmitoleoyl-CoA + diglyceride (1-18:0, 2-16:1) -> triglyceride (1-18:0, 2-16:1, 3-16:1) + CoA  (endoplasmic reticulum membrane)
   Genes: ODQ70106.1 or ODQ75508.1

768. ethanolaminephosphotransferase (1-18:0, 2-16:1), endoplasmic reticulum membrane (t_1006)
   diglyceride (1-18:0, 2-16:1) + CDP-ethanolamine -> phosphatidylethanolamine (1-18:0, 2-16:1) + H+ + CMP  (endoplasmic reticulum membrane)
   Genes: ODQ70889.1

769. PE methyltransferase (1-18:0, 2-16:1), endoplasmic reticulum membrane (t_1102)
   phosphatidylethanolamine (1-18:0, 2-16:1) + S-adenosyl-L-methionine -> phosphatidyl-N-methylethanolamine (1-18:0, 2-16:1) + H+ + S-adenosyl-L-homocysteine  (endoplasmic reticulum membrane)
   Genes: ODQ75189.1

770. phosphatidyl-N-methylethanolamine methyltransferase (1-18:0, 2-16:1), endoplasmic reticulum membrane (t_1198)
   phosphatidyl-N-methylethanolamine (1-18:0, 2-16:1) + S-adenosyl-L-methionine -> phosphatidyl-N,N-dimethylethanolamine (1-18:0, 2-16:1) + H+ + S-adenosyl-L-homocysteine  (endoplasmic reticulum membrane)
   Genes: ODQ75189.1

771. phosphatidyl-N,N-dimethylethanolamine methyltransferase (1-18:0, 2-16:1), endoplasmic reticulum membrane (t_1190)
   phosphatidyl-N,N-dimethylethanolamine (1-18:0, 2-16:1) + S-adenosyl-L-methionine -> phosphatidylcholine (1-18:0, 2-16:1) + H+ + S-adenosyl-L-homocysteine  (endoplasmic reticulum membrane)
   Genes: ODQ75189.1

772. glycerol-3-phosphate acyltransferase (18:0), endoplasmic reticulum membrane (t_0241)
   stearoyl-CoA + glycerol 3-phosphate -> CoA + 1-acyl-sn-glycerol 3-phosphate (18:0)  (endoplasmic reticulum membrane)
   Genes: ODQ74991.1

773. lysoPI acyltransferase (1-18:0, 2-18:1), endoplasmic reticulum membrane (t_0271)
   stearoyl-CoA + sn-2-acyl-1-lysophosphatidylinositol (18:1) <-> 1-phosphatidyl-1D-myo-inositol (1-18:0, 18:1) + CoA  (endoplasmic reticulum membrane)
   Genes: ODQ75841.1

774. lysoPI acyltransferase (1-18:0, 2-18:2), endoplasmic reticulum membrane (t_0272)
   sn-2-acyl-1-lysophosphatidylinositol (18:2) + stearoyl-CoA <-> 1-phosphatidyl-1D-myo-inositol (1-18:0, 18:2) + CoA  (endoplasmic reticulum membrane)
   Genes: ODQ75841.1

775. lysoPI acyltransferase (1-18:0, 2-18:3), endoplasmic reticulum membrane (t_0273)
   sn-2-acyl-1-lysophosphatidylinositol (18:3) + stearoyl-CoA <-> 1-phosphatidyl-1D-myo-inositol (1-18:0, 18:3) + CoA  (endoplasmic reticulum membrane)
   Genes: ODQ75841.1

776. lysoPI acyltransferase (1-18:0, 2-16:1), endoplasmic reticulum membrane (t_1046)
   sn-2-acyl-1-lysophosphatidylinositol (16:1) + stearoyl-CoA <-> 1-phosphatidyl-1D-myo-inositol (1-18:0, 16:1) + CoA  (endoplasmic reticulum membrane)
   Genes: ODQ75841.1

777. PC phospholipase B (1-16:0, 2-18:1), endoplasmic reticulum membrane (t_0330)
   H2O + phosphatidylcholine (1-16:0, 2-18:1) -> H+ + oleate + 1-acylglycerophosphocholine (16:0)  (endoplasmic reticulum membrane)
   Genes: ODQ72933.1

778. DAG kinase (1-16:0, 2-18:1), endoplasmic reticulum membrane (t_0163)
   diglyceride (1-16:0, 2-18:1) + CTP -> H+ + phosphatidate (1-16:0, 2-18:1) + CDP  (endoplasmic reticulum membrane)
   Genes: ODQ74588.1

779. ethanolaminephosphotransferase (1-16:0, 2-18:1), endoplasmic reticulum membrane (t_0219)
   diglyceride (1-16:0, 2-18:1) + CDP-ethanolamine -> H+ + CMP + phosphatidylethanolamine (1-16:0, 2-18:1)  (endoplasmic reticulum membrane)
   Genes: ODQ70889.1

780. PE methyltransferase (1-16:0, 2-18:1), endoplasmic reticulum membrane (t_0366)
   S-adenosyl-L-methionine + phosphatidylethanolamine (1-16:0, 2-18:1) -> H+ + S-adenosyl-L-homocysteine + phosphatidyl-N-methylethanolamine (1-16:0, 2-18:1)  (endoplasmic reticulum membrane)
   Genes: ODQ75189.1

781. phosphatidyl-N-methylethanolamine methyltransferase (1-16:0, 2-18:1), endoplasmic reticulum membrane (t_0438)
   S-adenosyl-L-methionine + phosphatidyl-N-methylethanolamine (1-16:0, 2-18:1) -> H+ + S-adenosyl-L-homocysteine + phosphatidyl-N,N-dimethylethanolamine (1-16:0, 2-18:1)  (endoplasmic reticulum membrane)
   Genes: ODQ75189.1

782. phosphatidyl-N,N-dimethylethanolamine methyltransferase (1-16:0, 2-18:1), endoplasmic reticulum membrane (t_0432)
   S-adenosyl-L-methionine + phosphatidyl-N,N-dimethylethanolamine (1-16:0, 2-18:1) -> H+ + S-adenosyl-L-homocysteine + phosphatidylcholine (1-16:0, 2-18:1)  (endoplasmic reticulum membrane)
   Genes: ODQ75189.1

783. diacylglycerol acyltransferase (1-16:0, 2-18:1, 3-16:1), endoplasmic reticulum membrane (t_0965)
   palmitoleoyl-CoA + diglyceride (1-16:0, 2-18:1) -> triglyceride (1-16:0, 2-18:1, 3-16:1) + CoA  (endoplasmic reticulum membrane)
   Genes: ODQ70106.1 or ODQ75508.1

784. DGPP phosphatase (1-16:0, 2-18:2), vacuolar membrane (t_0176)
   1,2-diacylglycerol 3-diphosphate (1-16:0, 2-18:2) + H2O -> phosphatidate (1-16:0, 2-18:2) + phosphate + H+  (vacuolar membrane)
   Genes: ODQ75214.1

785. PA kinase (1-16:0, 2-18:2), vacuolar membrane (t_0295)
   phosphatidate (1-16:0, 2-18:2) + ATP <-> 1,2-diacylglycerol 3-diphosphate (1-16:0, 2-18:2) + ADP  (vacuolar membrane)

786. PA phosphatase (1-16:0, 2-18:2), vacuolar membrane (t_0307)
   phosphatidate (1-16:0, 2-18:2) + H2O -> diglyceride (1-16:0, 2-18:2) + phosphate  (vacuolar membrane)
   Genes: ODQ75214.1

787. DGPP phosphatase (1-16:0, 2-18:3), vacuolar membrane (t_0177)
   1,2-diacylglycerol 3-diphosphate (1-16:0, 2-18:3) + H2O -> phosphatidate (1-16:0, 2-18:3) + phosphate + H+  (vacuolar membrane)
   Genes: ODQ75214.1

788. PA kinase (1-16:0, 2-18:3), vacuolar membrane (t_0296)
   phosphatidate (1-16:0, 2-18:3) + ATP <-> 1,2-diacylglycerol 3-diphosphate (1-16:0, 2-18:3) + ADP  (vacuolar membrane)

789. PA phosphatase (1-16:0, 2-18:3), vacuolar membrane (t_0308)
   phosphatidate (1-16:0, 2-18:3) + H2O -> diglyceride (1-16:0, 2-18:3) + phosphate  (vacuolar membrane)
   Genes: ODQ75214.1

790. DGPP phosphatase (1-18:0, 2-18:2), vacuolar membrane (t_0179)
   1,2-diacylglycerol 3-diphosphate (1-18:0, 2-18:2) + H2O -> phosphatidate (1-18:0, 2-18:2) + phosphate + H+  (vacuolar membrane)
   Genes: ODQ75214.1

791. PA kinase (1-18:0, 2-18:2), vacuolar membrane (t_0298)
   phosphatidate (1-18:0, 2-18:2) + ATP <-> 1,2-diacylglycerol 3-diphosphate (1-18:0, 2-18:2) + ADP  (vacuolar membrane)

792. PA phosphatase (1-18:0, 2-18:2), vacuolar membrane (t_0310)
   phosphatidate (1-18:0, 2-18:2) + H2O -> diglyceride (1-18:0, 2-18:2) + phosphate  (vacuolar membrane)
   Genes: ODQ75214.1

793. DGPP phosphatase (1-18:0, 2-18:3), vacuolar membrane (t_0180)
   1,2-diacylglycerol 3-diphosphate (1-18:0, 2-18:3) + H2O -> phosphatidate (1-18:0, 2-18:3) + phosphate + H+  (vacuolar membrane)
   Genes: ODQ75214.1

794. PA kinase (1-18:0, 2-18:3), vacuolar membrane (t_0299)
   phosphatidate (1-18:0, 2-18:3) + ATP <-> 1,2-diacylglycerol 3-diphosphate (1-18:0, 2-18:3) + ADP  (vacuolar membrane)

795. PA phosphatase (1-18:0, 2-18:3), vacuolar membrane (t_0311)
   phosphatidate (1-18:0, 2-18:3) + H2O -> diglyceride (1-18:0, 2-18:3) + phosphate  (vacuolar membrane)
   Genes: ODQ75214.1

796. DAG lipase (1-16:0, 2-16:1), lipid particle (t_0937)
   diglyceride (1-16:0, 2-16:1) + H2O -> H+ + palmitoleate + 1-monoglyceride (16:0)  (lipid particle)
   Genes: ODQ76351.1

797. DAG lipase (1-18:0, 2-16:1), lipid particle (t_0938)
   diglyceride (1-18:0, 2-16:1) + H2O -> H+ + palmitoleate + 1-monoglyceride (18:0)  (lipid particle)
   Genes: ODQ76351.1

798. DGPP phosphatase (1-16:0, 2-16:1), vacuolar membrane (t_0945)
   1,2-diacylglycerol 3-diphosphate (1-16:0, 2-16:1) + H2O -> phosphatidate (1-16:0, 2-16:1) + phosphate + H+  (vacuolar membrane)
   Genes: ODQ75214.1

799. PA kinase (1-16:0, 2-16:1), vacuolar membrane (t_1053)
   phosphatidate (1-16:0, 2-16:1) + ATP <-> 1,2-diacylglycerol 3-diphosphate (1-16:0, 2-16:1) + ADP  (vacuolar membrane)

800. PA phosphatase (1-16:0, 2-16:1), vacuolar membrane (t_1069)
   phosphatidate (1-16:0, 2-16:1) + H2O -> diglyceride (1-16:0, 2-16:1) + phosphate  (vacuolar membrane)
   Genes: ODQ75214.1

801. DGPP phosphatase (1-18:0, 2-16:1), vacuolar membrane (t_0946)
   1,2-diacylglycerol 3-diphosphate (1-18:0, 2-16:1) + H2O -> phosphatidate (1-18:0, 2-16:1) + phosphate + H+  (vacuolar membrane)
   Genes: ODQ75214.1

802. PA kinase (1-18:0, 2-16:1), vacuolar membrane (t_1054)
   phosphatidate (1-18:0, 2-16:1) + ATP <-> 1,2-diacylglycerol 3-diphosphate (1-18:0, 2-16:1) + ADP  (vacuolar membrane)

803. PA phosphatase (1-18:0, 2-16:1), vacuolar membrane (t_1070)
   phosphatidate (1-18:0, 2-16:1) + H2O -> diglyceride (1-18:0, 2-16:1) + phosphate  (vacuolar membrane)
   Genes: ODQ75214.1

804. diacylglycerol acyltransferase (1-16:0, 2-16:1, 3-16:1), lipid particle (t_0997)
   palmitoleoyl-CoA + diglyceride (1-16:0, 2-16:1) -> triglyceride (1-16:0, 2-16:1, 3-16:1) + CoA  (lipid particle)
   Genes: ODQ70106.1

805. TAG lipase (1-16:0, 2-16:1, 3-16:1), lipid particle (t_1367)
   triglyceride (1-16:0, 2-16:1, 3-16:1) + H2O -> diglyceride (1-16:0, 2-16:1) + H+ + palmitoleate  (lipid particle)
   Genes: ODQ76351.1

806. diacylglycerol acyltransferase (1-18:0, 2-16:1, 3-16:1), lipid particle (t_0998)
   palmitoleoyl-CoA + diglyceride (1-18:0, 2-16:1) -> triglyceride (1-18:0, 2-16:1, 3-16:1) + CoA  (lipid particle)
   Genes: ODQ70106.1

807. TAG lipase (1-18:0, 2-16:1, 3-16:1), lipid particle (t_1368)
   triglyceride (1-18:0, 2-16:1, 3-16:1) + H2O -> diglyceride (1-18:0, 2-16:1) + H+ + palmitoleate  (lipid particle)
   Genes: ODQ76351.1